Nucleotides and nucleic acids in an organism or community that the file does not name
Subsystem of SRR9220773.asm1 (Gibbons-Lab/2021_microbiome_course_data), a genome-scale metabolic model of an organism or community that the file does not name. It holds 3 reactions and 2 genes.
The model file names no subsystems; reactions are grouped by the subsystem or pathway that their identifiers have in BiGG, VMH, KEGG or MetaCyc, so a group may be only a fragment of its pathway.

1. Phosphoribosylformylglycinamidine synthase (PRFGS_1), EC 6.3.5.3
   ATP + N2-Formyl-N1-(5-phospho-D-ribosyl)glycinamide + L-Glutamine + H2O → ADP + 2-(Formamido)-N1-(5-phospho-D-ribosyl)acetamidine + L-Glutamate + 2 H+ + Phosphate  (cytosol)
   Genes: k141_20_537

2. Phosphoribosylaminoimidazole synthetase (PRAIS_1), EC 6.3.3.1
   ATP + 2-(Formamido)-N1-(5-phospho-D-ribosyl)acetamidine → ADP + 5-amino-1-(5-phospho-D-ribosyl)imidazole + H+ + Phosphate  (cytosol)
   Genes: k141_20_541

3. Uricase (URIC), EC 1.7.3.3
   2 H2O + O2 + Urate → Allantoin + CO2 + Hydrogen peroxide  (cytosol)